Pathway: Folate biosynthesis - Sphingomonas sp. LK11
KEGG pathway splk00790
Organism: Sphingomonas sp. LK11 (Prokaryotes > Bacteria > Alphaproteobacteria > Sphingomonas)
Derived from the reference map by orthology, which does not show that the pathway is active here.
Class: Metabolism > Metabolism of cofactors and vitamins

[Molybdenum cofactor biosynthesis, GTP => molybdenum cofactor (module M00880, complete in this genome)]
1) GTP => (8S)-3',8-Cyclo-7,8-dihydroguanosine 5'-triphosphate. GTP + S-Adenosyl-L-methionine + Reduced acceptor <=> (8S)-3',8-Cyclo-7,8-dihydroguanosine 5'-triphosphate + 5'-Deoxyadenosine + L-Methionine + Acceptor (R09394, EC 4.1.99.22). Catalysed by GTP 3',8-cyclase: AV944_12515.
2) (8S)-3',8-Cyclo-7,8-dihydroguanosine 5'-triphosphate => Precursor Z. (8S)-3',8-Cyclo-7,8-dihydroguanosine 5'-triphosphate + H2O <=> Precursor Z + Diphosphate (R11372, EC 4.6.1.17). Catalysed by cyclic pyranopterin monophosphate synthase: moaC (AV944_12790).
3) Precursor Z => Molybdopterin. Precursor Z + 2 Thiocarboxy-[sulfur-carrier protein] <=> Molybdopterin + 2 Sulfur-carrier protein (R09395, EC 2.8.1.12). Catalysed by molybdopterin synthase catalytic subunit: AV944_10540.
4) Molybdopterin => Adenylated molybdopterin. ATP + Molybdopterin <=> Diphosphate + Adenylated molybdopterin (R09726, EC 2.7.7.75). Catalysed by molybdopterin adenylyltransferase: AV944_12150.
5) Adenylated molybdopterin => Molybdoenzyme molybdenum cofactor. Adenylated molybdopterin + Molybdate <=> Molybdoenzyme molybdenum cofactor + AMP + H2O (R09735, EC 2.10.1.1). Catalysed by molybdopterin molybdotransferase: AV944_12795.

[Tetrahydrofolate biosynthesis, GTP => THF (module M00126, partly present)]
1) GTP => Formamidopyrimidine nucleoside triphosphate. GTP + H2O <=> Formamidopyrimidine nucleoside triphosphate (R00428, EC 3.5.4.16). Catalysed by GTP cyclohydrolase IA: AV944_14235.
2) Formamidopyrimidine nucleoside triphosphate => 2,5-Diaminopyrimidine nucleoside triphosphate. Formamidopyrimidine nucleoside triphosphate + H2O <=> 2,5-Diaminopyrimidine nucleoside triphosphate + Formate (R05046, EC 3.5.4.16). Catalysed by GTP cyclohydrolase IA: AV944_14235.
3) 2,5-Diaminopyrimidine nucleoside triphosphate <=> 2,5-Diamino-6-(5'-triphosphoryl-3',4'-trihydroxy-2'-oxopentyl)-amino-4-oxopyrimidine (R05048, EC 3.5.4.16). Catalysed by GTP cyclohydrolase IA: AV944_14235.
4) 2,5-Diamino-6-(5'-triphosphoryl-3',4'-trihydroxy-2'-oxopentyl)-amino-4-oxopyrimidine => 7,8-Dihydroneopterin 3'-triphosphate. 7,8-Dihydroneopterin 3'-triphosphate + H2O <=> 2,5-Diamino-6-(5'-triphosphoryl-3',4'-trihydroxy-2'-oxopentyl)-amino-4-oxopyrimidine (R04639, EC 3.5.4.16). Catalysed by GTP cyclohydrolase IA: AV944_14235.
5) 7,8-Dihydroneopterin 3'-triphosphate => Dihydroneopterin phosphate. Reaction R04638. No gene is listed for this step.
6) Dihydroneopterin phosphate => 7,8-Dihydroneopterin. Reaction R04621. No gene is listed for this step.
  Alternative to steps 5-6: 7,8-Dihydroneopterin 3'-triphosphate => 7,8-Dihydroneopterin. 7,8-Dihydroneopterin 3'-triphosphate + 3 H2O <=> 7,8-Dihydroneopterin + 3 Orthophosphate (R04620, EC 3.1.3.1). Catalysed by alkaline phosphatase D: AV944_13960.
7) 7,8-Dihydroneopterin => 6-(Hydroxymethyl)-7,8-dihydropterin. 7,8-Dihydroneopterin <=> Glycolaldehyde + 6-(Hydroxymethyl)-7,8-dihydropterin (R03504, EC 4.1.2.25). Catalysed by 7,8-dihydroneopterin aldolase/epimerase/oxygenase: AV944_14225, AV944_05490.
8) 6-(Hydroxymethyl)-7,8-dihydropterin => 6-Hydroxymethyl-7,8-dihydropterin diphosphate. ATP + 6-(Hydroxymethyl)-7,8-dihydropterin <=> AMP + 6-Hydroxymethyl-7,8-dihydropterin diphosphate (R03503, EC 2.7.6.3). Catalysed by 2-amino-4-hydroxy-6-hydroxymethyldihydropteridine diphosphokinase: AV944_04085.
9) From the product of step 7: 6-(Hydroxymethyl)-7,8-dihydropterin => Dihydropteroate. Reaction R03066. No gene is listed for this step.
10) From the product of step 8: 6-Hydroxymethyl-7,8-dihydropterin diphosphate => Dihydropteroate. Reaction R03067. No gene is listed for this step.
11) Dihydropteroate => Dihydrofolate. ATP + Dihydropteroate + L-Glutamate <=> ADP + Orthophosphate + Dihydrofolate (R02237, EC 6.3.2.12, 6.3.2.17). Catalysed by dihydrofolate synthase / folylpolyglutamate synthase: AV944_10920.
12) Dihydrofolate <=> Tetrahydrofolate. Tetrahydrofolate + NAD+ <=> Dihydrofolate + NADH + H+ (R00936, EC 1.5.1.3). Catalysed by dihydrofolate reductase: AV944_17005. Alternatively: Tetrahydrofolate + NADP+ <=> Dihydrofolate + NADPH + H+ (R00939, EC 1.5.1.3). Catalysed by dihydrofolate reductase: AV944_17005.

[PreQ1 biosynthesis, GTP => 7-Aminomethyl-7-deazaguanine (module M00988, partly present)]
1) GTP => Formamidopyrimidine nucleoside triphosphate. Reaction R00428 (AV944_14235), as in step 1 of module M00126.
2) Formamidopyrimidine nucleoside triphosphate => 2,5-Diaminopyrimidine nucleoside triphosphate. Reaction R05046 (AV944_14235), as in step 2 of module M00126.
3) 2,5-Diaminopyrimidine nucleoside triphosphate => 2,5-Diamino-6-(5'-triphosphoryl-3',4'-trihydroxy-2'-oxopentyl)-amino-4-oxopyrimidine. Reaction R05048 (AV944_14235), as in step 3 of module M00126.
4) 2,5-Diamino-6-(5'-triphosphoryl-3',4'-trihydroxy-2'-oxopentyl)-amino-4-oxopyrimidine => 7,8-Dihydroneopterin 3'-triphosphate. Reaction R04639 (AV944_14235), as in step 4 of module M00126.
5) 7,8-Dihydroneopterin 3'-triphosphate => 6-Carboxy-5,6,7,8-tetrahydropterin. Reaction R09959. No gene is listed for this step.
6) 6-Carboxy-5,6,7,8-tetrahydropterin => 7-Carboxy-7-carbaguanine. 6-Carboxy-5,6,7,8-tetrahydropterin <=> 7-Carboxy-7-carbaguanine + Ammonia (R10002, EC 4.3.99.3). Catalysed by 7-carboxy-7-deazaguanine synthase: AV944_15600.
7) 7-Carboxy-7-carbaguanine => 7-Cyano-7-carbaguanine. 2 ATP + Ammonia + 7-Carboxy-7-carbaguanine <=> 2 AMP + 2 Diphosphate + 7-Cyano-7-carbaguanine (R09978, EC 6.3.4.20). Catalysed by 7-cyano-7-deazaguanine synthase: AV944_15605.
8) 7-Cyano-7-carbaguanine => 7-Aminomethyl-7-carbaguanine. 7-Aminomethyl-7-carbaguanine + 2 NADP+ <=> 7-Cyano-7-carbaguanine + 2 NADPH + 2 H+ (R07605, EC 1.7.1.13). Catalysed by 7-cyano-7-deazaguanine reductase: AV944_16945.

[Further reactions]
  GTP => 2,5-Diamino-6-(5-phospho-D-ribosylamino)pyrimidin-4(3H)-one. GTP + 4 H2O <=> Formate + 2,5-Diamino-6-(5-phospho-D-ribosylamino)pyrimidin-4(3H)-one + 2 Orthophosphate (R00425, EC 3.5.4.25). Catalysed by GTP cyclohydrolase II: AV944_02465; 3,4-dihydroxy 2-butanone 4-phosphate synthase / GTP cyclohydrolase II: AV944_07770, AV944_01790.
  7,8-Dihydroneopterin => 7,8-Dihydroxanthopterin. 7,8-Dihydroneopterin + Oxygen <=> 7,8-Dihydroxanthopterin + Formate + Glycolaldehyde (R11037, EC 1.13.11.81). Catalysed by 7,8-dihydroneopterin aldolase/epimerase/oxygenase: AV944_14225, AV944_05490.
  7,8-Dihydroneopterin <=> 7,8-Dihydromonapterin (R11073, EC 5.1.99.8). Catalysed by 7,8-dihydroneopterin aldolase/epimerase/oxygenase: AV944_14225, AV944_05490.
  Dihydrofolate <=> Folate. Dihydrofolate + NAD+ <=> Folate + NADH + H+ (R02235, EC 1.5.1.3). Catalysed by dihydrofolate reductase: AV944_17005.
  Folate => Tetrahydrofolate. Tetrahydrofolate + 2 NAD+ <=> Folate + 2 NADH + 2 H+ (R00937, EC 1.5.1.3). Catalysed by dihydrofolate reductase: AV944_17005.
  Tetrahydrofolate <=> THF-L-glutamate. ATP + Tetrahydrofolate + L-Glutamate <=> ADP + Orthophosphate + THF-L-glutamate (R00942, EC 6.3.2.17). Catalysed by dihydrofolate synthase / folylpolyglutamate synthase: AV944_10920.
  Folate => Tetrahydrofolate. Tetrahydrofolate + 2 NADP+ <=> Folate + 2 NADPH + 2 H+ (R00940, EC 1.5.1.3). Catalysed by dihydrofolate reductase: AV944_17005.
  Dihydrofolate <=> Folate. Dihydrofolate + NADP+ <=> Folate + NADPH + H+ (R02236, EC 1.5.1.3). Catalysed by dihydrofolate reductase: AV944_17005.
  Tetrahydrobiopterin => 4a-Hydroxytetrahydrobiopterin. L-Phenylalanine + Tetrahydrobiopterin + Oxygen <=> L-Tyrosine + 4a-Hydroxytetrahydrobiopterin (R07211, EC 1.14.16.1). Catalysed by phenylalanine-4-hydroxylase: AV944_16240.
  4a-Hydroxytetrahydrobiopterin => Dihydrobiopterin. 4a-Hydroxytetrahydrobiopterin <=> Dihydrobiopterin + H2O (R04734, EC 4.2.1.96). Catalysed by 4a-hydroxytetrahydrobiopterin dehydratase: AV944_02745.
  7,8-Dihydrobiopterin => Tetrahydrobiopterin. Tetrahydrobiopterin + NADP+ <=> 7,8-Dihydrobiopterin + NADPH + H+ (R11765, EC 1.5.1.3). Catalysed by dihydrofolate reductase: AV944_17005.
  Molybdoenzyme molybdenum cofactor => Guanylyl molybdenum cofactor. Molybdoenzyme molybdenum cofactor + GTP <=> Guanylyl molybdenum cofactor + Diphosphate (R11581, EC 2.7.7.77). Catalysed by molybdenum cofactor guanylyltransferase: AV944_14590.
  Molybdoenzyme molybdenum cofactor => Cytidylyl molybdenum cofactor. Molybdoenzyme molybdenum cofactor + CTP <=> Cytidylyl molybdenum cofactor + Diphosphate (R11582, EC 2.7.7.76). Catalysed by molybdenum cofactor cytidylyltransferase: AV944_16285.
  Chorismate => 4-Amino-4-deoxychorismate. Chorismate + L-Glutamine <=> 4-Amino-4-deoxychorismate + L-Glutamate (R01716, EC 2.6.1.85). Catalysed by para-aminobenzoate synthetase / 4-amino-4-deoxychorismate lyase: AV944_01675.
  4-Amino-4-deoxychorismate => 4-Aminobenzoate. 4-Amino-4-deoxychorismate <=> 4-Aminobenzoate + Pyruvate (R05553, EC 4.1.3.38). Catalysed by para-aminobenzoate synthetase / 4-amino-4-deoxychorismate lyase: AV944_01675.
  THF-polyglutamate <=> THF-polyglutamate. ATP + THF-polyglutamate(n) + L-Glutamate <=> ADP + Orthophosphate + THF-polyglutamate(n+1) (R04241, EC 6.3.2.17). Catalysed by dihydrofolate synthase / folylpolyglutamate synthase: AV944_10920.

[Modules complete in this genome]
  Molybdenum cofactor biosynthesis, GTP => molybdenum cofactor (M00880)
